One subsystem of AGORA2 Lactobacillus rhamnosus GG ATCC 53103, a genome-scale metabolic model of Lactobacillus rhamnosus GG ATCC 53103, version 2.01: 18 reactions and 4 genes.
Reactions are grouped by the subsystem they have in other AGORA2 strains.

reaction | equation | compartment | EC | gene rule | PMID
Hydrolysis of L-alanyl-L-aspartate | L-alanyl-L-aspartate + Water <-> L-alanine + L-aspartate | cytoplasm | 3.4.11.23 | 568703.33.peg.1691 or 568703.33.peg.355 or 568703.33.peg.2755 or 568703.33.peg.2755 or 568703.33.peg.1048 | -
Hydrolysis of L-alanyl-L-glutamine | L-alanyl-L-glutamine + Water <-> L-alanine + L-glutamine | cytoplasm | 3.4.11.23 | 568703.33.peg.1691 or 568703.33.peg.355 or 568703.33.peg.2755 or 568703.33.peg.2755 or 568703.33.peg.1048 | -
Hydrolysis of L-alanyl-L-glutamate | L-alanyl-L-glutamate + Water <-> L-alanine + L-glutamate | cytoplasm | 3.4.11.23 | 568703.33.peg.1691 or 568703.33.peg.355 or 568703.33.peg.2755 or 568703.33.peg.2755 or 568703.33.peg.1048 | -
Hydrolysis of L-alanylglycine | L-alanylglycine + Water <-> L-alanine + Glycine | cytoplasm | 3.4.11.23 | 568703.33.peg.1691 or 568703.33.peg.355 or 568703.33.peg.2755 or 568703.33.peg.2755 or 568703.33.peg.1048 | -
Hydrolysis of L-alanyl-L-histidine | L-alanyl-L-histidine + Water <-> L-alanine + L-histidine | cytoplasm | 3.4.11.23 | 568703.33.peg.1691 or 568703.33.peg.355 or 568703.33.peg.2755 or 568703.33.peg.2755 or 568703.33.peg.1048 | -
Hydrolysis of L-alanyl-L-leucine | L-alanyl-L-leucine + Water <-> L-alanine + L-leucine | cytoplasm | 3.4.11.23 | 568703.33.peg.1691 or 568703.33.peg.355 or 568703.33.peg.2755 or 568703.33.peg.2755 or 568703.33.peg.1048 | -
Hydrolysis of L-alanyl-L-threonine | L-alanyl-L-threonine + Water <-> L-alanine + L-threonine | cytoplasm | 3.4.11.23 | 568703.33.peg.1691 or 568703.33.peg.355 or 568703.33.peg.2755 or 568703.33.peg.2755 or 568703.33.peg.1048 | -
Hydrolysis of L-methionyl-L-alanine | Water + L-methionyl-L-alanine <-> L-alanine + L-methionine | cytoplasm | 3.4.11.23 | 568703.33.peg.1691 or 568703.33.peg.355 or 568703.33.peg.1048 or 568703.33.peg.2755 or 568703.33.peg.2755 | -
Hydrolysis of Glycyl-L-methionine | Glycyl-L-methionine + Water <-> Glycine + L-methionine | cytoplasm | 3.4.11.23 | 568703.33.peg.1691 or 568703.33.peg.355 or 568703.33.peg.2755 or 568703.33.peg.2755 or 568703.33.peg.1048 | -
Hydrolysis of Glycyl-L-asparagine | Glycyl-L-asparagine + Water <-> L-asparagine + Glycine | cytoplasm | 3.4.11.23 | 568703.33.peg.1691 or 568703.33.peg.355 or 568703.33.peg.2755 or 568703.33.peg.2755 or 568703.33.peg.1048 | -
Hydrolysis of Glycyl-L-aspartate | Glycyl-L-aspartate + Water <-> L-aspartate + Glycine | cytoplasm | 3.4.11.23 | 568703.33.peg.1691 or 568703.33.peg.355 or 568703.33.peg.2755 or 568703.33.peg.2755 or 568703.33.peg.1048 | -
Hydrolysis of Glycyl-L-glutamine | Glycyl-L-glutamine + Water <-> L-glutamine + Glycine | cytoplasm | 3.4.11.23 | 568703.33.peg.1691 or 568703.33.peg.355 or 568703.33.peg.2755 or 568703.33.peg.2755 or 568703.33.peg.1048 | -
Hydrolysis of Glycyl-L-glutamate | Glycyl-L-glutamate + Water <-> L-glutamate + Glycine | cytoplasm | 3.4.11.23 | 568703.33.peg.1691 or 568703.33.peg.355 or 568703.33.peg.2755 or 568703.33.peg.2755 or 568703.33.peg.1048 | -
Hydrolysis of Glycylleucine | Glycylleucine + Water <-> Glycine + L-leucine | cytoplasm | 3.4.11.2 | 568703.33.peg.1691 or 568703.33.peg.355 or 568703.33.peg.2755 or 568703.33.peg.2755 or 568703.33.peg.1048 | -
Hydrolysis of Glycylphenylalanine | Glycylphenylalanine + Water <-> Glycine + L-phenylalanine | cytoplasm | 3.4.11.2 | 568703.33.peg.1691 or 568703.33.peg.355 or 568703.33.peg.2755 or 568703.33.peg.2755 or 568703.33.peg.1048 | -
Hydrolysis of Prolylglycine | Glycylproline + Water <-> Glycine + L-proline | cytoplasm | 3.4.13.18 | 568703.33.peg.1691 or 568703.33.peg.355 or 568703.33.peg.2755 or 568703.33.peg.2755 or 568703.33.peg.1048 | -
Hydrolysis of Glycyl-L-tyrosine | Glycyl-L-tyrosine + Water <-> Glycine + L-tyrosine | cytoplasm | 3.4.11.23 | 568703.33.peg.1691 or 568703.33.peg.355 or 568703.33.peg.2755 or 568703.33.peg.2755 or 568703.33.peg.1048 | -
Gly-Cys aminopeptidase | Gly-Cys + Water -> L-cysteine + Glycine | cytoplasm | - | 568703.33.peg.1691 or 568703.33.peg.355 or 568703.33.peg.2755 or 568703.33.peg.2755 or 568703.33.peg.1048 | -

Genes: 568703.33.peg.1691, 568703.33.peg.355, 568703.33.peg.2755, 568703.33.peg.1048

Subsystem: Peptide metabolism